Microbial metabolism in diverse environments - Paenibacillus nitricinens
KEGG pathway pnj01120
Organism: Paenibacillus nitricinens (Prokaryotes > Bacteria > Bacilli > Paenibacillus)
Derived from the reference map by orthology, which does not show that the pathway is active here.
Only part of this genome's gene assignments is listed here.
Class: Pathway map

[Pentose phosphate pathway, oxidative phase, glucose-6P => ribulose-5P (module M00006, partly present)]
(1) beta-D-Glucose 6-phosphate <=> D-Glucono-1,5-lactone 6-phosphate. Reaction R02736 or R10907.
(2) D-Glucono-1,5-lactone 6-phosphate <=> 6-Phospho-D-gluconate. Reaction R02035.
(3) 6-Phospho-D-gluconate <=> D-Ribulose 5-phosphate. 6-Phospho-D-gluconate + NADP+ <=> D-Ribulose 5-phosphate + CO2 + NADPH + H+ (R01528, EC 1.1.1.44). Catalysed by 6-phosphogluconate dehydrogenase: gndA (ACN6KS_11835), gnd (ACN6KS_16815). Alternatively: 6-Phospho-D-gluconate + NAD+ <=> D-Ribulose 5-phosphate + CO2 + NADH + H+ (R10221, EC 1.1.1.343). Catalysed by 6-phosphogluconate dehydrogenase: gndA, gnd.

[Further reactions]
Acetyl-CoA <=> Malonyl-CoA. ATP + Acetyl-CoA + HCO3- <=> ADP + Orthophosphate + Malonyl-CoA (R00742, EC 6.4.1.2). Catalysed by acetyl-CoA carboxylase, biotin carboxylase subunit: accC (ACN6KS_21405).
Acetaldehyde <=> Acetyl-CoA. Acetaldehyde + CoA + NAD+ <=> Acetyl-CoA + NADH + H+ (R00228, EC 1.2.1.10). Catalysed by acetaldehyde dehydrogenase / alcohol dehydrogenase: adhE (ACN6KS_21595).
Succinate <=> Succinyl-CoA. ATP + Succinate + CoA <=> ADP + Orthophosphate + Succinyl-CoA (R00405, EC 6.2.1.5). Catalysed by succinyl-CoA synthetase alpha subunit: sucD (ACN6KS_18265); succinyl-CoA synthetase beta subunit: sucC (ACN6KS_18270).
2-Oxoglutarate <=> Isocitrate. Isocitrate + NADP+ <=> 2-Oxoglutarate + CO2 + NADPH + H+ (R00267, EC 1.1.1.42). Catalysed by isocitrate dehydrogenase: icd (ACN6KS_09295).
Isocitrate <=> Oxalosuccinate. Isocitrate + NADP+ <=> Oxalosuccinate + NADPH + H+ (R01899, EC 1.1.1.42). Catalysed by isocitrate dehydrogenase: icd.
Oxalosuccinate <=> 2-Oxoglutarate. Oxalosuccinate <=> 2-Oxoglutarate + CO2 (R00268, EC 1.1.1.42). Catalysed by isocitrate dehydrogenase: icd.
3-Phospho-D-glyceroyl phosphate <=> D-Glyceraldehyde 3-phosphate. D-Glyceraldehyde 3-phosphate + Orthophosphate + NAD+ <=> 3-Phospho-D-glyceroyl phosphate + NADH + H+ (R01061, EC 1.2.1.12). Catalysed by glyceraldehyde 3-phosphate dehydrogenase (phosphorylating): gap (ACN6KS_00915).
D-Glyceraldehyde 3-phosphate <=> Glycerone phosphate (R01015, EC 5.3.1.1). Catalysed by triosephosphate isomerase (TIM): tpiA (ACN6KS_00925).
Acetyl phosphate <=> Acetyl-CoA. Acetyl-CoA + Orthophosphate <=> CoA + Acetyl phosphate (R00230, EC 2.3.1.8). Catalysed by putative phosphotransacetylase: pduL (ACN6KS_17805).
Acetate <=> Acetyl-CoA. ATP + Acetate + CoA <=> AMP + Diphosphate + Acetyl-CoA (R00235, EC 6.2.1.1). Catalysed by acetyl-CoA synthetase: mbcS (ACN6KS_04170), acsA (ACN6KS_11910).
4-Phospho-L-aspartate <=> L-Aspartate 4-semialdehyde. L-Aspartate 4-semialdehyde + Orthophosphate + NADP+ <=> 4-Phospho-L-aspartate + NADPH + H+ (R02291, EC 1.2.1.11). Catalysed by aspartate-semialdehyde dehydrogenase: asd (ACN6KS_12430).
D-Ribulose 5-phosphate + Formaldehyde <=> D-arabino-Hex-3-ulose 6-phosphate (R05338, EC 4.1.2.43). Catalysed by 3-hexulose-6-phosphate synthase: hxlA (ACN6KS_29055).
Pyruvate <=> Phosphoenolpyruvate. ATP + Pyruvate <=> ADP + Phosphoenolpyruvate (R00200, EC 2.7.1.40). Catalysed by pyruvate kinase: pyk (ACN6KS_09260).
L-Glutamyl-tRNA(Glu) <=> (S)-4-Amino-5-oxopentanoate. L-Glutamyl-tRNA(Glu) + NADPH + H+ <=> (S)-4-Amino-5-oxopentanoate + tRNA(Glu) + NADP+ (R04109, EC 1.2.1.70). Catalysed by glutamyl-tRNA reductase: hemA (ACN6KS_24230).
Ammonia <=> L-Glutamine. ATP + L-Glutamate + Ammonia <=> ADP + Orthophosphate + L-Glutamine (R00253, EC 6.3.1.2). Catalysed by glutamine synthetase: glnA (ACN6KS_08290), glnA (ACN6KS_16485).
Ethanol <=> Acetaldehyde. Ethanol + NAD+ <=> Acetaldehyde + NADH + H+ (R00754, EC 1.1.1.1). Catalysed by acetaldehyde dehydrogenase / alcohol dehydrogenase: adhE.
Butanal <=> Butanoyl-CoA. Butanal + CoA + NAD+ <=> Butanoyl-CoA + NADH + H+ (R01172, EC 1.2.1.10). Catalysed by acetaldehyde dehydrogenase / alcohol dehydrogenase: adhE.
2,3,4,5-Tetrahydrodipicolinate <=> (2S,4S)-4-Hydroxy-2,3,4,5-tetrahydrodipicolinate. 2,3,4,5-Tetrahydrodipicolinate + NAD+ + H2O <=> (2S,4S)-4-Hydroxy-2,3,4,5-tetrahydrodipicolinate + NADH + H+ (R04198, EC 1.17.1.8). Catalysed by 4-hydroxy-tetrahydrodipicolinate reductase: dapB (ACN6KS_20295).
2,3,4,5-Tetrahydrodipicolinate <=> (2S,4S)-4-Hydroxy-2,3,4,5-tetrahydrodipicolinate. 2,3,4,5-Tetrahydrodipicolinate + NADP+ + H2O <=> (2S,4S)-4-Hydroxy-2,3,4,5-tetrahydrodipicolinate + NADPH + H+ (R04199, EC 1.17.1.8). Catalysed by 4-hydroxy-tetrahydrodipicolinate reductase: dapB.
trans-3-Chloro-2-propene-1-ol <=> trans-3-Chloroallyl aldehyde. trans-3-Chloro-2-propene-1-ol + NAD+ <=> trans-3-Chloroallyl aldehyde + NADH + H+ (R05233, EC 1.1.1.1). Catalysed by acetaldehyde dehydrogenase / alcohol dehydrogenase: adhE.
cis-3-Chloro-2-propene-1-ol <=> cis-3-Chloroallyl aldehyde. cis-3-Chloro-2-propene-1-ol + NAD+ <=> cis-3-Chloroallyl aldehyde + NADH + H+ (R05234, EC 1.1.1.1). Catalysed by acetaldehyde dehydrogenase / alcohol dehydrogenase: adhE.
1-Hydroxymethylnaphthalene <=> 1-Naphthaldehyde. 1-Hydroxymethylnaphthalene + NAD+ <=> 1-Naphthaldehyde + NADH + H+ (R06917, EC 1.1.1.1). Catalysed by acetaldehyde dehydrogenase / alcohol dehydrogenase: adhE.
(2-Naphthyl)methanol <=> 2-Naphthaldehyde. (2-Naphthyl)methanol + NAD+ <=> 2-Naphthaldehyde + NADH + H+ (R06927, EC 1.1.1.1). Catalysed by acetaldehyde dehydrogenase / alcohol dehydrogenase: adhE.

[Modules complete in this genome]
Formaldehyde assimilation, ribulose monophosphate pathway (M00345)
